Reactions with no subsystem in Psychrobacter sp. (part 2 of 3)
Subsystem of Psychrobacter_sp__S7_bc06__testmultiplegenomes_RAST_fbamodel_SEED_model (TheMEMOLab/SalmonMicrobialGenomeAtlas_SMGA), a genome-scale metabolic model of Psychrobacter sp.. It holds 310 reactions and 212 genes.

112. glycerol-3-phosphate acyltransferase (C16:0), EC 2.3.1.15
   2 H+ + Glycerol-3-phosphate + Palmitoyl-ACP -> ACP + 1-hexadecanoyl-sn-glycerol 3-phosphate  (cytosol_0)
   Genes: Psychrobacter_sp._S7_bc06__testmultiplegenomes.RAST.CDS.135 or Psychrobacter_sp._S7_bc06__testmultiplegenomes.RAST.CDS.589

113. Lysophospholipase L1 (2-acylglycerophosphotidate, n-C16:1) (periplasm), EC 3.1.1.5
   H2O + 1-hexadec-9-enoyl-sn-glycerol 3-phosphate <-> 2 H+ + Glycerol-3-phosphate + hexadecenoate  (cytosol_0)
   Genes: Psychrobacter_sp._S7_bc06__testmultiplegenomes.RAST.CDS.1741 or Psychrobacter_sp._S7_bc06__testmultiplegenomes.RAST.CDS.757

114. isotetradecanoyl-CDPdiacylglycerol:sn-glycerol-3-phosphate 3-phosphatidyltransferase, EC 2.7.8.5
   Glycerol-3-phosphate + CDP-1,2-diisotetradecanoylglycerol <-> CMP + Diisotetradecanoylphosphatidylglycerophosphate  (cytosol_0)
   Genes: Psychrobacter_sp._S7_bc06__testmultiplegenomes.RAST.CDS.215

115. isotetradecanoyl-Phosphatidylglycerophosphate phosphohydrolase, EC 3.1.3.27
   H2O + Diisotetradecanoylphosphatidylglycerophosphate -> Phosphate + H+ + Diisotetradecanoylphosphatidylglycerol  (cytosol_0)
   Genes: Psychrobacter_sp._S7_bc06__testmultiplegenomes.RAST.CDS.2595

116. Phosphatidylglycerol synthase (n-C12:0), EC 2.7.8.5
   Glycerol-3-phosphate + CDP-1,2-didodecanoylglycerol <-> CMP + Phosphatidylglycerophosphate didodecanoyl  (cytosol_0)
   Genes: Psychrobacter_sp._S7_bc06__testmultiplegenomes.RAST.CDS.215

117. phosphatidylglycerol phosphate phosphatase (n-C14:0), EC 3.1.3.27
   H2O + Phosphatidylglycerophosphate didodecanoyl -> Phosphate + H+ + Phosphatidylglycerol didodecanoyl  (cytosol_0)
   Genes: Psychrobacter_sp._S7_bc06__testmultiplegenomes.RAST.CDS.2595

118. Phosphatidylglycerol synthase (n-C16:1), EC 2.7.8.5
   Glycerol-3-phosphate + CDP-1,2-dihexadec-9-enoylglycerol <-> CMP + Phosphatidylglycerophosphate dihexadec-9-enoyl  (cytosol_0)
   Genes: Psychrobacter_sp._S7_bc06__testmultiplegenomes.RAST.CDS.215

119. phosphatidylglycerol phosphate phosphatase (n-C16:1), EC 3.1.3.27
   H2O + Phosphatidylglycerophosphate dihexadec-9-enoyl -> Phosphate + H+ + Phosphatidylglycerol dihexadec-9-enoyl  (cytosol_0)
   Genes: Psychrobacter_sp._S7_bc06__testmultiplegenomes.RAST.CDS.2595

120. Lysophospholipase L1 (2-acylglycerophosphoglycerol, n-C16:1) (periplasm), EC 3.1.1.5
   H2O + 1-Acyl-sn-glycero-3-phosphoglycerol hexadec-9-enoyl <-> H+ + Glycerophosphoglycerol + hexadecenoate  (cytosol_0)
   Genes: Psychrobacter_sp._S7_bc06__testmultiplegenomes.RAST.CDS.1741 or Psychrobacter_sp._S7_bc06__testmultiplegenomes.RAST.CDS.757

121. Glycerophosphodiester phosphodiesterase (Glycerophosphoglycerol), EC 3.1.4.46
   H2O + Glycerophosphoglycerol -> H+ + Glycerol-3-phosphate + Glycerol  (cytosol_0)
   Genes: Psychrobacter_sp._S7_bc06__testmultiplegenomes.RAST.CDS.1505

122. Lysophospholipase L2 (2-acylglycerophosphoglycerol, n-C12:0), EC 3.1.1.5
   H2O + 2-Acyl-sn-glycero-3-phosphoglycerol dodecanoyl <-> H+ + ddca + Glycerophosphoglycerol  (cytosol_0)
   Genes: Psychrobacter_sp._S7_bc06__testmultiplegenomes.RAST.CDS.1741 or Psychrobacter_sp._S7_bc06__testmultiplegenomes.RAST.CDS.757

123. Lysophospholipase L1 (2-acylglycerophosphoethanolamine, n-C12:0) (periplasm), EC 3.1.1.5
   H2O + 1-Acyl-sn-glycero-3-phosphoethanolamine dodecanoyl <-> H+ + Glycerophosphoethanolamine + ddca  (cytosol_0)
   Genes: Psychrobacter_sp._S7_bc06__testmultiplegenomes.RAST.CDS.1741 or Psychrobacter_sp._S7_bc06__testmultiplegenomes.RAST.CDS.757

124. Lysophospholipase L2 (2-acylglycerophosphoethanolamine, n-C18:1), EC 3.1.1.5
   H2O + 2-Acyl-sn-glycero-3-phosphoethanolamine octadec-11-enoyl <-> H+ + Glycerophosphoethanolamine + octadecenoate  (cytosol_0)
   Genes: Psychrobacter_sp._S7_bc06__testmultiplegenomes.RAST.CDS.757 or Psychrobacter_sp._S7_bc06__testmultiplegenomes.RAST.CDS.1741

125. Lysophospholipase L2 (2-acylglycerophosphoethanolamine, n-C18:0), EC 3.1.1.5
   H2O + 2-Acyl-sn-glycero-3-phosphoethanolamine (n-C18:0) <-> H+ + Glycerophosphoethanolamine + ocdca  (cytosol_0)
   Genes: Psychrobacter_sp._S7_bc06__testmultiplegenomes.RAST.CDS.757 or Psychrobacter_sp._S7_bc06__testmultiplegenomes.RAST.CDS.1741

126. Lysophospholipase L1 (2-acylglycerophosphoethanolamine, n-C14:0) (periplasm), EC 3.1.1.5
   H2O + 1-Acyl-sn-glycero-3-phosphoethanolamine tetradecanoyl <-> H+ + Glycerophosphoethanolamine + Myristic acid  (cytosol_0)
   Genes: Psychrobacter_sp._S7_bc06__testmultiplegenomes.RAST.CDS.757 or Psychrobacter_sp._S7_bc06__testmultiplegenomes.RAST.CDS.1741

127. Lysophospholipase L1 (2-acylglycerophosphoethanolamine, n-C16:0) (periplasm), EC 3.1.1.5
   H2O + 1-Acyl-sn-glycero-3-phosphoethanolamine hexadecanoyl <-> H+ + Palmitate + Glycerophosphoethanolamine  (cytosol_0)
   Genes: Psychrobacter_sp._S7_bc06__testmultiplegenomes.RAST.CDS.757 or Psychrobacter_sp._S7_bc06__testmultiplegenomes.RAST.CDS.1741

128. Lysophospholipase L1 (2-acylglycerophosphoglycerol, n-C16:0) (periplasm), EC 3.1.1.5
   H2O + 1-Acyl-sn-glycero-3-phosphoglycerol hexadecanoyl <-> H+ + Palmitate + Glycerophosphoglycerol  (cytosol_0)
   Genes: Psychrobacter_sp._S7_bc06__testmultiplegenomes.RAST.CDS.757 or Psychrobacter_sp._S7_bc06__testmultiplegenomes.RAST.CDS.1741

129. Lysophospholipase L1 (2-acylglycerophosphoglycerol, n-C18:0) (periplasm), EC 3.1.1.5
   H2O + 1-Acyl-sn-glycero-3-phosphoglycerol octadecanoyl <-> H+ + ocdca + Glycerophosphoglycerol  (cytosol_0)
   Genes: Psychrobacter_sp._S7_bc06__testmultiplegenomes.RAST.CDS.757 or Psychrobacter_sp._S7_bc06__testmultiplegenomes.RAST.CDS.1741

130. Phospholipase A1 (phosphatidate, n-C18:0) (periplasm), EC 3.1.1.32
   H2O + 1,2-dioctadecanoyl-sn-glycerol 3-phosphate <-> H+ + ocdca + 2-octadecanoyl-sn-glycerol 3-phosphate  (cytosol_0)
   Genes: Psychrobacter_sp._S7_bc06__testmultiplegenomes.RAST.CDS.282

131. Lysophospholipase L2 (2-acylglycerophosphoglycerol, n-C18:0), EC 3.1.1.5
   H2O + 2-Acyl-sn-glycero-3-phosphoglycerol octadecanoyl <-> H+ + ocdca + Glycerophosphoglycerol  (cytosol_0)
   Genes: Psychrobacter_sp._S7_bc06__testmultiplegenomes.RAST.CDS.1741 or Psychrobacter_sp._S7_bc06__testmultiplegenomes.RAST.CDS.757

132. Lysophospholipase L1 (2-acylglycerophosphoglycerol, n-C14:1) (periplasm), EC 3.1.1.5
   H2O + 1-Acyl-sn-glycero-3-phosphoglycerol tetradec-7-enoyl <-> H+ + Glycerophosphoglycerol + tetradecenoate  (cytosol_0)
   Genes: Psychrobacter_sp._S7_bc06__testmultiplegenomes.RAST.CDS.757 or Psychrobacter_sp._S7_bc06__testmultiplegenomes.RAST.CDS.1741

133. Lysophospholipase L2 (2-acylglycerophosphoglycerol, n-C14:0), EC 3.1.1.5
   H2O + 2-Acyl-sn-glycero-3-phosphoglycerol tetradecanoyl <-> H+ + Glycerophosphoglycerol + Myristic acid  (cytosol_0)
   Genes: Psychrobacter_sp._S7_bc06__testmultiplegenomes.RAST.CDS.757 or Psychrobacter_sp._S7_bc06__testmultiplegenomes.RAST.CDS.1741

134. Lysophospholipase L2 (2-acylglycerophosphoglycerol, n-C18:1), EC 3.1.1.5
   H2O + 2-Acyl-sn-glycero-3-phosphoglycerol octadec-11-enoyl <-> H+ + Glycerophosphoglycerol + octadecenoate  (cytosol_0)
   Genes: Psychrobacter_sp._S7_bc06__testmultiplegenomes.RAST.CDS.1741 or Psychrobacter_sp._S7_bc06__testmultiplegenomes.RAST.CDS.757

135. Lysophospholipase L1 (2-acylglycerophosphoglycerol, n-C12:0) (periplasm), EC 3.1.1.5
   H2O + 1-Acyl-sn-glycero-3-phosphoglycerol dodecanoyl <-> H+ + ddca + Glycerophosphoglycerol  (cytosol_0)
   Genes: Psychrobacter_sp._S7_bc06__testmultiplegenomes.RAST.CDS.757 or Psychrobacter_sp._S7_bc06__testmultiplegenomes.RAST.CDS.1741

136. Lysophospholipase L1 (2-acylglycerophosphoglycerol, n-C14:0) (periplasm), EC 3.1.1.5
   H2O + 1-Acyl-sn-glycero-3-phosphoglycerol tetradecanoyl <-> H+ + Glycerophosphoglycerol + Myristic acid  (cytosol_0)
   Genes: Psychrobacter_sp._S7_bc06__testmultiplegenomes.RAST.CDS.757 or Psychrobacter_sp._S7_bc06__testmultiplegenomes.RAST.CDS.1741

137. Lysophospholipase L1 (2-acylglycerophosphoglycerol, n-C18:1) (periplasm), EC 3.1.1.5
   H2O + 1-Acyl-sn-glycero-3-phosphoglycerol octadec-11-enoyl <-> H+ + Glycerophosphoglycerol + octadecenoate  (cytosol_0)
   Genes: Psychrobacter_sp._S7_bc06__testmultiplegenomes.RAST.CDS.757 or Psychrobacter_sp._S7_bc06__testmultiplegenomes.RAST.CDS.1741

138. Lysophospholipase L2 (2-acylglycerophosphoglycerol, n-C16:1), EC 3.1.1.5
   H2O + 2-Acyl-sn-glycero-3-phosphoglycerol hexadec-9-enoyl <-> H+ + Glycerophosphoglycerol + hexadecenoate  (cytosol_0)
   Genes: Psychrobacter_sp._S7_bc06__testmultiplegenomes.RAST.CDS.1741 or Psychrobacter_sp._S7_bc06__testmultiplegenomes.RAST.CDS.757

139. fatty-acid--CoA ligase (hexadecenoate), peroxisomal
   ATP + CoA + hexadecenoate -> PPi + AMP + Hexadecenoyl-CoA  (cytosol_0)
   Genes: Psychrobacter_sp._S7_bc06__testmultiplegenomes.RAST.CDS.2315 or Psychrobacter_sp._S7_bc06__testmultiplegenomes.RAST.CDS.167 or Psychrobacter_sp._S7_bc06__testmultiplegenomes.RAST.CDS.1175 or Psychrobacter_sp._S7_bc06__testmultiplegenomes.RAST.CDS.2314 or Psychrobacter_sp._S7_bc06__testmultiplegenomes.RAST.CDS.1579 or Psychrobacter_sp._S7_bc06__testmultiplegenomes.RAST.CDS.1174

140. Lysophospholipase L2 (2-acylglycerophosphoethanolamine, n-C16:1), EC 3.1.1.5
   H2O + 2-Acyl-sn-glycero-3-phosphoethanolamine hexadec-9-enoyl <-> H+ + Glycerophosphoethanolamine + hexadecenoate  (cytosol_0)
   Genes: Psychrobacter_sp._S7_bc06__testmultiplegenomes.RAST.CDS.757 or Psychrobacter_sp._S7_bc06__testmultiplegenomes.RAST.CDS.1741

141. Lysophospholipase L1 (2-acylglycerophosphoethanolamine, n-C14:1) (periplasm), EC 3.1.1.5
   H2O + 1-Acyl-sn-glycero-3-phosphoethanolamine tetradec-7-enoyl <-> H+ + Glycerophosphoethanolamine + tetradecenoate  (cytosol_0)
   Genes: Psychrobacter_sp._S7_bc06__testmultiplegenomes.RAST.CDS.757 or Psychrobacter_sp._S7_bc06__testmultiplegenomes.RAST.CDS.1741

142. fatty-acid--CoA ligase (octadecenoate)
   ATP + CoA + octadecenoate -> PPi + AMP + Octadecenoyl-CoA  (cytosol_0)
   Genes: Psychrobacter_sp._S7_bc06__testmultiplegenomes.RAST.CDS.2315 or Psychrobacter_sp._S7_bc06__testmultiplegenomes.RAST.CDS.1174 or Psychrobacter_sp._S7_bc06__testmultiplegenomes.RAST.CDS.1579 or Psychrobacter_sp._S7_bc06__testmultiplegenomes.RAST.CDS.2314 or Psychrobacter_sp._S7_bc06__testmultiplegenomes.RAST.CDS.1175 or Psychrobacter_sp._S7_bc06__testmultiplegenomes.RAST.CDS.167

143. DNA replication
   -> DNA replication  (cytosol_0)
   Genes: (Psychrobacter_sp._S7_bc06__testmultiplegenomes.RAST.CDS.1608 or Psychrobacter_sp._S7_bc06__testmultiplegenomes.RAST.CDS.1607 or Psychrobacter_sp._S7_bc06__testmultiplegenomes.RAST.CDS.1211) or (Psychrobacter_sp._S7_bc06__testmultiplegenomes.RAST.CDS.2698 and Psychrobacter_sp._S7_bc06__testmultiplegenomes.RAST.CDS.2700 and Psychrobacter_sp._S7_bc06__testmultiplegenomes.RAST.CDS.2084 and Psychrobacter_sp._S7_bc06__testmultiplegenomes.RAST.CDS.1338 and Psychrobacter_sp._S7_bc06__testmultiplegenomes.RAST.CDS.2003 and Psychrobacter_sp._S7_bc06__testmultiplegenomes.RAST.CDS.2140 and Psychrobacter_sp._S7_bc06__testmultiplegenomes.RAST.CDS.1012 and Psychrobacter_sp._S7_bc06__testmultiplegenomes.RAST.CDS.648 and Psychrobacter_sp._S7_bc06__testmultiplegenomes.RAST.CDS.1844 and Psychrobacter_sp._S7_bc06__testmultiplegenomes.RAST.CDS.1845 and Psychrobacter_sp._S7_bc06__testmultiplegenomes.RAST.CDS.1206 and Psychrobacter_sp._S7_bc06__testmultiplegenomes.RAST.CDS.759 and Psychrobacter_sp._S7_bc06__testmultiplegenomes.RAST.CDS.2697 and Psychrobacter_sp._S7_bc06__testmultiplegenomes.RAST.CDS.384) or Psychrobacter_sp._S7_bc06__testmultiplegenomes.RAST.CDS.17 or Psychrobacter_sp._S7_bc06__testmultiplegenomes.RAST.CDS.1093

144. aminopeptidase, EC 3.4.13.18
   H2O + gly-asp-L <-> Glycine + L-Aspartate  (cytosol_0)
   Genes: (Psychrobacter_sp._S7_bc06__testmultiplegenomes.RAST.CDS.498 or Psychrobacter_sp._S7_bc06__testmultiplegenomes.RAST.CDS.1090) or Psychrobacter_sp._S7_bc06__testmultiplegenomes.RAST.CDS.1463 or Psychrobacter_sp._S7_bc06__testmultiplegenomes.RAST.CDS.18

145. Gly-Phe aminopeptidase, EC 3.4.11.2
   H2O + Gly-Phe <-> Glycine + L-Phenylalanine  (cytosol_0)
   Genes: (Psychrobacter_sp._S7_bc06__testmultiplegenomes.RAST.CDS.498 or Psychrobacter_sp._S7_bc06__testmultiplegenomes.RAST.CDS.1090) or Psychrobacter_sp._S7_bc06__testmultiplegenomes.RAST.CDS.1463 or Psychrobacter_sp._S7_bc06__testmultiplegenomes.RAST.CDS.18

146. aminopeptidase, EC 3.4.13.18
   H2O + L-alanylglycine <-> Glycine + L-Alanine  (cytosol_0)
   Genes: (Psychrobacter_sp._S7_bc06__testmultiplegenomes.RAST.CDS.498 or Psychrobacter_sp._S7_bc06__testmultiplegenomes.RAST.CDS.1090) or Psychrobacter_sp._S7_bc06__testmultiplegenomes.RAST.CDS.1463 or Psychrobacter_sp._S7_bc06__testmultiplegenomes.RAST.CDS.18

147. Gly-Try aminopeptidase, EC 3.4.11.2
   H2O + Gly-Tyr <-> Glycine + L-Tyrosine  (cytosol_0)
   Genes: (Psychrobacter_sp._S7_bc06__testmultiplegenomes.RAST.CDS.498 or Psychrobacter_sp._S7_bc06__testmultiplegenomes.RAST.CDS.1090) or Psychrobacter_sp._S7_bc06__testmultiplegenomes.RAST.CDS.1463 or Psychrobacter_sp._S7_bc06__testmultiplegenomes.RAST.CDS.18

148. aminopeptidase, EC 3.4.13.18
   H2O + Gly-Gln <-> Glycine + L-Glutamine  (cytosol_0)
   Genes: (Psychrobacter_sp._S7_bc06__testmultiplegenomes.RAST.CDS.1090 or Psychrobacter_sp._S7_bc06__testmultiplegenomes.RAST.CDS.498) or Psychrobacter_sp._S7_bc06__testmultiplegenomes.RAST.CDS.1463 or Psychrobacter_sp._S7_bc06__testmultiplegenomes.RAST.CDS.18

149. Gly-Cys aminopeptidase, EC 3.4.11.2
   H2O + Gly-Cys <-> Glycine + L-Cysteine  (cytosol_0)
   Genes: (Psychrobacter_sp._S7_bc06__testmultiplegenomes.RAST.CDS.498 or Psychrobacter_sp._S7_bc06__testmultiplegenomes.RAST.CDS.1090) or Psychrobacter_sp._S7_bc06__testmultiplegenomes.RAST.CDS.1463 or Psychrobacter_sp._S7_bc06__testmultiplegenomes.RAST.CDS.18

150. methionyl aminopeptidase
   H2O + gly-glu-L <-> L-Glutamate + Glycine  (cytosol_0)
   Genes: (Psychrobacter_sp._S7_bc06__testmultiplegenomes.RAST.CDS.1090 or Psychrobacter_sp._S7_bc06__testmultiplegenomes.RAST.CDS.498) or Psychrobacter_sp._S7_bc06__testmultiplegenomes.RAST.CDS.1463 or Psychrobacter_sp._S7_bc06__testmultiplegenomes.RAST.CDS.18

151. 10-Formyltetrahydrofolate:L-glutamate ligase (ADP-forming), EC 6.3.2.12, 6.3.2.17
   ATP + L-Glutamate + 10-Formyltetrahydrofolate -> ADP + Phosphate + H+ + 10-Formyl-THF-L-glutamate  (cytosol_0)
   Genes: Psychrobacter_sp._S7_bc06__testmultiplegenomes.RAST.CDS.538 and Psychrobacter_sp._S7_bc06__testmultiplegenomes.RAST.CDS.538

152. methionyl aminopeptidase
   H2O + ala-L-glu-L <-> L-Glutamate + L-Alanine  (cytosol_0)
   Genes: (Psychrobacter_sp._S7_bc06__testmultiplegenomes.RAST.CDS.1090 or Psychrobacter_sp._S7_bc06__testmultiplegenomes.RAST.CDS.498) or Psychrobacter_sp._S7_bc06__testmultiplegenomes.RAST.CDS.1463 or Psychrobacter_sp._S7_bc06__testmultiplegenomes.RAST.CDS.18

153. gamma glutamyltranspeptidase family protein, EC 2.3.2.2
   L-Glutamate + H+ + L-3-Cyanoalanine -> H2O + CO2 + gamma-Glutamyl-3-aminopropiononitrile  (cytosol_0)
   Genes: Psychrobacter_sp._S7_bc06__testmultiplegenomes.RAST.CDS.1208

154. methionyl aminopeptidase
   H2O + ala-L-Thr-L <-> L-Alanine + L-Threonine  (cytosol_0)
   Genes: (Psychrobacter_sp._S7_bc06__testmultiplegenomes.RAST.CDS.1090 or Psychrobacter_sp._S7_bc06__testmultiplegenomes.RAST.CDS.498) or Psychrobacter_sp._S7_bc06__testmultiplegenomes.RAST.CDS.1463 or Psychrobacter_sp._S7_bc06__testmultiplegenomes.RAST.CDS.18

155. aminopeptidase, EC 3.4.13.18
   H2O + Ala-Gln <-> L-Alanine + L-Glutamine  (cytosol_0)
   Genes: (Psychrobacter_sp._S7_bc06__testmultiplegenomes.RAST.CDS.498 or Psychrobacter_sp._S7_bc06__testmultiplegenomes.RAST.CDS.1090) or Psychrobacter_sp._S7_bc06__testmultiplegenomes.RAST.CDS.1463 or Psychrobacter_sp._S7_bc06__testmultiplegenomes.RAST.CDS.18

156. aminopeptidase, EC 3.4.13.18
   H2O + ala-L-asp-L <-> L-Alanine + L-Aspartate  (cytosol_0)
   Genes: (Psychrobacter_sp._S7_bc06__testmultiplegenomes.RAST.CDS.498 or Psychrobacter_sp._S7_bc06__testmultiplegenomes.RAST.CDS.1090) or Psychrobacter_sp._S7_bc06__testmultiplegenomes.RAST.CDS.1463 or Psychrobacter_sp._S7_bc06__testmultiplegenomes.RAST.CDS.18

157. aminopeptidase, EC 3.4.13.18
   H2O + Ala-His <-> L-Alanine + L-Histidine  (cytosol_0)
   Genes: (Psychrobacter_sp._S7_bc06__testmultiplegenomes.RAST.CDS.1090 or Psychrobacter_sp._S7_bc06__testmultiplegenomes.RAST.CDS.498) or Psychrobacter_sp._S7_bc06__testmultiplegenomes.RAST.CDS.1463 or Psychrobacter_sp._S7_bc06__testmultiplegenomes.RAST.CDS.18

158. methionyl aminopeptidase
   H2O + H+ + met-L-ala-L <-> L-Alanine + L-Methionine  (cytosol_0)
   Genes: (Psychrobacter_sp._S7_bc06__testmultiplegenomes.RAST.CDS.1090 or Psychrobacter_sp._S7_bc06__testmultiplegenomes.RAST.CDS.498) or Psychrobacter_sp._S7_bc06__testmultiplegenomes.RAST.CDS.1463 or Psychrobacter_sp._S7_bc06__testmultiplegenomes.RAST.CDS.18

159. aminopeptidase, EC 3.4.13.18
   H2O + Gly-Met <-> Glycine + L-Methionine  (cytosol_0)
   Genes: (Psychrobacter_sp._S7_bc06__testmultiplegenomes.RAST.CDS.498 or Psychrobacter_sp._S7_bc06__testmultiplegenomes.RAST.CDS.1090) or Psychrobacter_sp._S7_bc06__testmultiplegenomes.RAST.CDS.1463 or Psychrobacter_sp._S7_bc06__testmultiplegenomes.RAST.CDS.18

160. Gly-Leu aminopeptidase, EC 3.4.11.2
   H2O + Gly-Leu <-> Glycine + L-Leucine  (cytosol_0)
   Genes: (Psychrobacter_sp._S7_bc06__testmultiplegenomes.RAST.CDS.1090 or Psychrobacter_sp._S7_bc06__testmultiplegenomes.RAST.CDS.498) or Psychrobacter_sp._S7_bc06__testmultiplegenomes.RAST.CDS.1463 or Psychrobacter_sp._S7_bc06__testmultiplegenomes.RAST.CDS.18

161. methionyl aminopeptidase
   H2O + gly-asn-L <-> Glycine + L-Asparagine  (cytosol_0)
   Genes: (Psychrobacter_sp._S7_bc06__testmultiplegenomes.RAST.CDS.498 or Psychrobacter_sp._S7_bc06__testmultiplegenomes.RAST.CDS.1090) or Psychrobacter_sp._S7_bc06__testmultiplegenomes.RAST.CDS.1463 or Psychrobacter_sp._S7_bc06__testmultiplegenomes.RAST.CDS.18

162. L phenylalanine tetrahydrobiopterin oxygen oxidoreductase4 hydroxylating, EC 1.14.16.1
   O2 + L-Phenylalanine + Tetrahydrobiopterin -> L-Tyrosine + 4a-Hydroxytetrahydrobiopterin  (cytosol_0)
   Genes: Psychrobacter_sp._S7_bc06__testmultiplegenomes.RAST.CDS.1227

163. 4a-hydroxytetrahydrobiopterin hydro-lyase, EC 4.2.1.96
   4a-Hydroxytetrahydrobiopterin <-> H2O + Dihydrobiopterin  (cytosol_0)
   Genes: Psychrobacter_sp._S7_bc06__testmultiplegenomes.RAST.CDS.1228 or Psychrobacter_sp._S7_bc06__testmultiplegenomes.RAST.CDS.130

164. L-allo-threonine dehydrogenase
   NADP + L-Allothreonine <-> NADPH + H+ + L-2-Amino-acetoacetate  (cytosol_0)
   Genes: Psychrobacter_sp._S7_bc06__testmultiplegenomes.RAST.CDS.2434

165. P1 P5 bis5 adenosylpentaphosphate nucleotidohydrolase ATP forming, EC 3.6.1.61
   H2O + Bis(5'-adenosyl) pentaphosphate <-> ATP + ADP  (cytosol_0)
   Genes: Psychrobacter_sp._S7_bc06__testmultiplegenomes.RAST.CDS.1396 or Psychrobacter_sp._S7_bc06__testmultiplegenomes.RAST.CDS.1397

166. Methyltransferase, EC 2.1.1.-
   S-Adenosyl-L-methionine + Tetrahydropteroyltri-L-glutamate -> S-Adenosyl-homocysteine + H+ + 5-Methyltetrahydropteroyltri-L-glutamate  (cytosol_0)
   Genes: Psychrobacter_sp._S7_bc06__testmultiplegenomes.RAST.CDS.2603

167. diacylglycerol kinase (n-C14:1), EC 2.7.1.107
   ATP + 1,2-Diacyl-sn-glycerol ditetradec-7-enoyl -> ADP + 1,2-ditetradec-7-enoyl-sn-glycerol 3-phosphate  (cytosol_0)
   Genes: Psychrobacter_sp._S7_bc06__testmultiplegenomes.RAST.CDS.1911

168. CDP-diacylglycerol synthetase (n-C14:1), EC 2.7.7.41
   CTP + 1,2-ditetradec-7-enoyl-sn-glycerol 3-phosphate -> PPi + H+ + CDP-1,2-ditetradec-7-enoylglycerol  (cytosol_0)
   Genes: Psychrobacter_sp._S7_bc06__testmultiplegenomes.RAST.CDS.773 or Psychrobacter_sp._S7_bc06__testmultiplegenomes.RAST.CDS.691

169. anteisoheptadecanoyl-Diacylglycerol kinase, EC 2.7.1.107
   ATP + 1,2-Dianteisoheptadecanoyl-sn-glycerol <-> ADP + 1,2-dianteisoheptadecanoyl-sn-glycerol 3-phosphate  (cytosol_0)
   Genes: Psychrobacter_sp._S7_bc06__testmultiplegenomes.RAST.CDS.1911

170. anteisoheptadecanoyl-phosphatidate cytidylyltransferase, EC 2.7.7.41
   CTP + 1,2-dianteisoheptadecanoyl-sn-glycerol 3-phosphate -> PPi + H+ + CDP-1,2-dianteisoheptadecanoylglycerol  (cytosol_0)
   Genes: Psychrobacter_sp._S7_bc06__testmultiplegenomes.RAST.CDS.773 or Psychrobacter_sp._S7_bc06__testmultiplegenomes.RAST.CDS.691

171. 6-methyl-trans-oct-2-enoyl-ACP:NAD+ oxidoreductase (A-specific), EC 1.3.1.0
   NADH + H+ + 6-methyl-trans-oct-2-enoyl-ACP -> NAD + 6-methyl-octanoyl-ACP  (cytosol_0)
   Genes: Psychrobacter_sp._S7_bc06__testmultiplegenomes.RAST.CDS.1361

172. Branched chain acyl CoA dehydrogenase, EC 1.3.99.12
   FADH2 + Tiglyl-CoA -> FAD + H+ + 2-Methylbutyryl-CoA  (cytosol_0)
   Genes: Psychrobacter_sp._S7_bc06__testmultiplegenomes.RAST.CDS.1473

173. 12-methyl-trans-tetra-dec-2-enoyl-ACP:NAD+ oxidoreductase (A-specific), EC 1.3.1.0
   NADH + H+ + 12-methyl-trans-tetra-dec-2-enoyl-ACP -> NAD + 12-methyl-tetra-decanoyl-ACP  (cytosol_0)
   Genes: Psychrobacter_sp._S7_bc06__testmultiplegenomes.RAST.CDS.1361

174. 13-methyl-3-oxo-tetra-decanoyl-ACP:NADP+ oxidoreductase, EC 1.1.1.0
   NADPH + H+ + 13-methyl-3-oxo-tetra-decanoyl-ACP <-> NADP + 13-methyl-3-hydroxy-tetra-decanoyl-ACP  (cytosol_0)
   Genes: Psychrobacter_sp._S7_bc06__testmultiplegenomes.RAST.CDS.466

175. ATP L selenomethione S adenosyltransferase, EC 2.5.1.6
   H2O + ATP + Selenomethionine -> Phosphate + PPi + H+ + Se-Adenosylselenomethionine  (cytosol_0)
   Genes: Psychrobacter_sp._S7_bc06__testmultiplegenomes.RAST.CDS.1614

176. 8-methyl-3-oxo-nonanoyl-ACP:NADP+ oxidoreductase, EC 1.1.1.0
   NADPH + H+ + 8-methyl-3-oxo-nonanoyl-ACP <-> NADP + 8-methyl-3-hydroxy-nonanoyl-ACP  (cytosol_0)
   Genes: Psychrobacter_sp._S7_bc06__testmultiplegenomes.RAST.CDS.466

177. NAD kinase (dTTP), EC 2.7.1.23
   NAD + TTP -> NADP + H+ + dTDP  (cytosol_0)
   Genes: Psychrobacter_sp._S7_bc06__testmultiplegenomes.RAST.CDS.848

178. methionyl aminopeptidase
   H2O + gly-pro-L -> Glycine + L-Proline  (cytosol_0)
   Genes: (Psychrobacter_sp._S7_bc06__testmultiplegenomes.RAST.CDS.498 or Psychrobacter_sp._S7_bc06__testmultiplegenomes.RAST.CDS.1090) or Psychrobacter_sp._S7_bc06__testmultiplegenomes.RAST.CDS.1463 or Psychrobacter_sp._S7_bc06__testmultiplegenomes.RAST.CDS.18

179. proline oxidase, EC 1.5.1.2
   L-Proline + Ubiquinone-8 -> H+ + 1-Pyrroline-5-carboxylate + Ubiquinol-8  (cytosol_0)
   Genes: Psychrobacter_sp._S7_bc06__testmultiplegenomes.RAST.CDS.1111 or Psychrobacter_sp._S7_bc06__testmultiplegenomes.RAST.CDS.1110

180. FACOAL150(anteiso), EC 6.2.1.3
   ATP + CoA + fa4 -> PPi + AMP + fa4coa  (cytosol_0)
   Genes: Psychrobacter_sp._S7_bc06__testmultiplegenomes.RAST.CDS.167 or Psychrobacter_sp._S7_bc06__testmultiplegenomes.RAST.CDS.1175 or Psychrobacter_sp._S7_bc06__testmultiplegenomes.RAST.CDS.1579 or Psychrobacter_sp._S7_bc06__testmultiplegenomes.RAST.CDS.2314 or Psychrobacter_sp._S7_bc06__testmultiplegenomes.RAST.CDS.1174 or Psychrobacter_sp._S7_bc06__testmultiplegenomes.RAST.CDS.2315

181. isopentadecanoyl-Diacylglycerol kinase, EC 2.7.1.107
   ATP + 1,2-Diisopentadecanoyl-sn-glycerol <-> ADP + 1,2-diisopentadecanoyl-sn-glycerol 3-phosphate  (cytosol_0)
   Genes: Psychrobacter_sp._S7_bc06__testmultiplegenomes.RAST.CDS.1911

182. isopentadecanoyl-phosphatidate cytidylyltransferase, EC 2.7.7.41
   CTP + 1,2-diisopentadecanoyl-sn-glycerol 3-phosphate -> PPi + H+ + CDP-1,2-diisopentadecanoylglycerol  (cytosol_0)
   Genes: Psychrobacter_sp._S7_bc06__testmultiplegenomes.RAST.CDS.773 or Psychrobacter_sp._S7_bc06__testmultiplegenomes.RAST.CDS.691

183. 8-methyl-trans-dec-2-enoyl-ACP:NAD+ oxidoreductase (A-specific), EC 1.3.1.0
   NADH + H+ + 8-methyl-trans-dec-2-enoyl-ACP -> NAD + 8-methyl-decanoyl-ACP  (cytosol_0)
   Genes: Psychrobacter_sp._S7_bc06__testmultiplegenomes.RAST.CDS.1361

184. diacylglycerol kinase (n-C16:0), EC 2.7.1.107
   ATP + 1,2-Diacyl-sn-glycerol dihexadecanoyl -> ADP + 1,2-dihexadecanoyl-sn-glycerol 3-phosphate  (cytosol_0)
   Genes: Psychrobacter_sp._S7_bc06__testmultiplegenomes.RAST.CDS.1911

185. CDP-diacylglycerol synthetase (n-C16:0), EC 2.7.7.41
   CTP + 1,2-dihexadecanoyl-sn-glycerol 3-phosphate -> PPi + H+ + CDP-1,2-dihexadecanoylglycerol  (cytosol_0)
   Genes: Psychrobacter_sp._S7_bc06__testmultiplegenomes.RAST.CDS.691 or Psychrobacter_sp._S7_bc06__testmultiplegenomes.RAST.CDS.773

186. 14-methyl-trans-pentadec-2-enoyl-ACP:NAD+ oxidoreductase (A-specific), EC 1.3.1.0
   NADH + H+ + 14-methyl-trans-pentadec-2-enoyl-ACP -> NAD + 14-methyl-pentadecanoyl-ACP  (cytosol_0)
   Genes: Psychrobacter_sp._S7_bc06__testmultiplegenomes.RAST.CDS.1361

187. 4-methyl-3-oxo-pentanoyl-ACP:NADP+ oxidoreductase, EC 1.1.1.0
   NADPH + H+ + 4-methyl-3-oxo-pentanoyl-ACP <-> NADP + 4-methyl-3-hydroxy-pentanoyl-ACP  (cytosol_0)
   Genes: Psychrobacter_sp._S7_bc06__testmultiplegenomes.RAST.CDS.466

188. 13-methyl-trans-tetra-dec-2-enoyl-ACP:NAD+ oxidoreductase (A-specific), EC 1.3.1.0
   NADH + H+ + 13-methyl-trans-tetra-dec-2-enoyl-ACP -> NAD + 13-methyl-tetra-decanoyl-ACP  (cytosol_0)
   Genes: Psychrobacter_sp._S7_bc06__testmultiplegenomes.RAST.CDS.1361

189. 10-methyl-3-oxo-undecanoyl-ACP:NADP+ oxidoreductase, EC 1.1.1.0
   NADPH + H+ + 10-methyl-3-oxo-undecanoyl-ACP <-> NADP + 10-methyl-3-hydroxy-undecanoyl-ACP  (cytosol_0)
   Genes: Psychrobacter_sp._S7_bc06__testmultiplegenomes.RAST.CDS.466

190. 5-methyl-3-oxo-hexanoyl-ACP:NADP+ oxidoreductase, EC 1.1.1.0
   NADPH + H+ + 5-methyl-3-oxo-hexanoyl-ACP <-> NADP + 5-methyl-3-hydroxy-hexanoyl-ACP  (cytosol_0)
   Genes: Psychrobacter_sp._S7_bc06__testmultiplegenomes.RAST.CDS.466

191. 5-methyl-3-hydroxy-hexanoyl-ACP hydro-lyase, EC 4.2.1.0
   5-methyl-3-hydroxy-hexanoyl-ACP <-> H2O + 5-methyl-trans-hex-2-enoyl-ACP  (cytosol_0)
   Genes: Psychrobacter_sp._S7_bc06__testmultiplegenomes.RAST.CDS.778

192. 5-methyl-trans-hex-2-enoyl-ACP:NAD+ oxidoreductase (A-specific), EC 1.3.1.0
   NADH + H+ + 5-methyl-trans-hex-2-enoyl-ACP -> NAD + 5-methyl-hexanoyl-ACP  (cytosol_0)
   Genes: Psychrobacter_sp._S7_bc06__testmultiplegenomes.RAST.CDS.1361

193. Undecaprenyl-diphospho-N-acetylmuramoyl-(N-acetylglucosamine)-, EC 6.3.1.2
   ATP + NH3 + Undecaprenyl-diphospho-N-acetylmuramoyl-(N-acetylglucosamine)-L-alanyl-D-glutamyl-L-lysyl-D-alanyl-D-alanine -> ADP + Phosphate + H+ + Undecaprenyl-diphospho-N-acetylmuramoyl-(N-acetylglucosamine)-L-alanyl-D-glutaminyl-L-lysyl-D-alanyl-D-alanine  (cytosol_0)
   Genes: Psychrobacter_sp._S7_bc06__testmultiplegenomes.RAST.CDS.1376

194. 10-methyl-trans-undec-2-enoyl-ACP:NAD+ oxidoreductase (A-specific), EC 1.3.1.0
   NADH + H+ + 10-methyl-trans-undec-2-enoyl-ACP -> NAD + 10-methyl-undecanoyl-ACP  (cytosol_0)
   Genes: Psychrobacter_sp._S7_bc06__testmultiplegenomes.RAST.CDS.1361

195. 6-methyl-trans-hept-2-enoyl-ACP:NAD+ oxidoreductase (A-specific), EC 1.3.1.0
   NADH + H+ + 6-methyl-trans-hept-2-enoyl-ACP -> NAD + 6-methyl-heptanoyl-ACP  (cytosol_0)
   Genes: Psychrobacter_sp._S7_bc06__testmultiplegenomes.RAST.CDS.1361

196. guanylate kinase (GMP:dATP)
   H+ + dATP + GMP <-> GDP + dADP  (cytosol_0)
   Genes: Psychrobacter_sp._S7_bc06__testmultiplegenomes.RAST.CDS.2135

197. RNA transcription
   -> RNA transcription  (cytosol_0)
   Genes: Psychrobacter_sp._S7_bc06__testmultiplegenomes.RAST.CDS.2695 and Psychrobacter_sp._S7_bc06__testmultiplegenomes.RAST.CDS.2106 and Psychrobacter_sp._S7_bc06__testmultiplegenomes.RAST.CDS.1092 and (Psychrobacter_sp._S7_bc06__testmultiplegenomes.RAST.CDS.2340 or Psychrobacter_sp._S7_bc06__testmultiplegenomes.RAST.CDS.2339 or Psychrobacter_sp._S7_bc06__testmultiplegenomes.RAST.CDS.2341) and Psychrobacter_sp._S7_bc06__testmultiplegenomes.RAST.CDS.41 and (Psychrobacter_sp._S7_bc06__testmultiplegenomes.RAST.CDS.2339 or Psychrobacter_sp._S7_bc06__testmultiplegenomes.RAST.CDS.2340 or Psychrobacter_sp._S7_bc06__testmultiplegenomes.RAST.CDS.2341) and Psychrobacter_sp._S7_bc06__testmultiplegenomes.RAST.CDS.581 and Psychrobacter_sp._S7_bc06__testmultiplegenomes.RAST.CDS.411

198. 3-hydroxyacyl-[acyl-carrier-protein] dehydratase (n-C12:1), EC 4.2.1.61
   (R)-3-hydroxy-cis-dodec-5-enoyl-[acyl-carrier protein] <-> H2O + trans-3-cis-5-dodecenoyl-[acyl-carrier protein]  (cytosol_0)
   Genes: Psychrobacter_sp._S7_bc06__testmultiplegenomes.RAST.CDS.778

199. murein D,D-carboxypeptidase (murein5p4p) (periplasm), EC 3.4.16.4
   H2O + two linked disacharide pentapeptide and tetrapeptide murein units (uncrosslinked, middle of chain) <-> D-Alanine + two linked disacharide tetrapeptide murein units (uncrosslinked, middle of chain)  (cytosol_0)
   Genes: Psychrobacter_sp._S7_bc06__testmultiplegenomes.RAST.CDS.492 or Psychrobacter_sp._S7_bc06__testmultiplegenomes.RAST.CDS.740

200. UDP-N-acetylmuramoyl-L-alanyl-D-gamma-glutamyl-meso-2,6-diaminopimelate-D-alanine L,D-carboxypeptidase
   H2O + UDP-N-acetylmuramoyl-L-alanyl-D-gamma-glutamyl-meso-2,6-diaminopimelate-D-alanine <-> D-Alanine + UDP-N-acetylmuramoyl-L-alanyl-D-gamma-glutamyl-meso-2-6-diaminopimelate  (cytosol_0)
   Genes: Psychrobacter_sp._S7_bc06__testmultiplegenomes.RAST.CDS.1602

201. murein D,D-carboxypeptidase (murein5px4p) (periplasm), EC 3.4.16.4
   H2O + two disacharide linked murein units, pentapeptide crosslinked tetrapeptide (A2pm->D-ala) (middle of chain) <-> D-Alanine + two disacharide linked murein units, tetrapeptide corsslinked tetrapeptide (A2pm->D-ala) (middle of chain)  (cytosol_0)
   Genes: Psychrobacter_sp._S7_bc06__testmultiplegenomes.RAST.CDS.492 or Psychrobacter_sp._S7_bc06__testmultiplegenomes.RAST.CDS.740

202. 7-methyl-3-oxo-octanoyl-ACP:NADP+ oxidoreductase, EC 1.1.1.0
   NADPH + H+ + 7-methyl-3-oxo-octanoyl-ACP <-> NADP + 7-methyl-3-hydroxy-octanoyl-ACP  (cytosol_0)
   Genes: Psychrobacter_sp._S7_bc06__testmultiplegenomes.RAST.CDS.466

203. 7-methyl-3-hydroxy-octanoyl-ACP hydro-lyase, EC 4.2.1.0
   7-methyl-3-hydroxy-octanoyl-ACP <-> H2O + 7-methyl-trans-oct-2-enoyl-ACP  (cytosol_0)
   Genes: Psychrobacter_sp._S7_bc06__testmultiplegenomes.RAST.CDS.778

204. 7-methyl-trans-oct-2-enoyl-ACP:NAD+ oxidoreductase (A-specific), EC 1.3.1.0
   NADH + H+ + 7-methyl-trans-oct-2-enoyl-ACP -> NAD + 7-methyl-octanoyl-ACP  (cytosol_0)
   Genes: Psychrobacter_sp._S7_bc06__testmultiplegenomes.RAST.CDS.1361

205. aldehyde dehydrogenase (aminoacetaldehyde, NAD)
   H2O + NAD + Aminoacetaldehyde -> NADH + Glycine + 2 H+  (cytosol_0)
   Genes: Psychrobacter_sp._S7_bc06__testmultiplegenomes.RAST.CDS.1550 or Psychrobacter_sp._S7_bc06__testmultiplegenomes.RAST.CDS.1488 or Psychrobacter_sp._S7_bc06__testmultiplegenomes.RAST.CDS.1044 or Psychrobacter_sp._S7_bc06__testmultiplegenomes.RAST.CDS.1933

206. aminopeptidase, EC 3.4.13.18
   H2O + Ala-Leu -> L-Alanine + L-Leucine  (cytosol_0)
   Genes: (Psychrobacter_sp._S7_bc06__testmultiplegenomes.RAST.CDS.1090 or Psychrobacter_sp._S7_bc06__testmultiplegenomes.RAST.CDS.498) or Psychrobacter_sp._S7_bc06__testmultiplegenomes.RAST.CDS.1463 or Psychrobacter_sp._S7_bc06__testmultiplegenomes.RAST.CDS.18

207. FACOAL170(anteiso), EC 6.2.1.3
   ATP + CoA + fa12 -> PPi + AMP + fa12coa  (cytosol_0)
   Genes: Psychrobacter_sp._S7_bc06__testmultiplegenomes.RAST.CDS.2315 or Psychrobacter_sp._S7_bc06__testmultiplegenomes.RAST.CDS.1175 or Psychrobacter_sp._S7_bc06__testmultiplegenomes.RAST.CDS.167 or Psychrobacter_sp._S7_bc06__testmultiplegenomes.RAST.CDS.1174 or Psychrobacter_sp._S7_bc06__testmultiplegenomes.RAST.CDS.2314 or Psychrobacter_sp._S7_bc06__testmultiplegenomes.RAST.CDS.1579

208. Protein biosynthesis
   -> Protein biosynthesis  (cytosol_0)
   Genes: (Psychrobacter_sp._S7_bc06__testmultiplegenomes.RAST.CDS.2479 and Psychrobacter_sp._S7_bc06__testmultiplegenomes.RAST.CDS.2476 and Psychrobacter_sp._S7_bc06__testmultiplegenomes.RAST.CDS.2478 and Psychrobacter_sp._S7_bc06__testmultiplegenomes.RAST.CDS.2696 and Psychrobacter_sp._S7_bc06__testmultiplegenomes.RAST.CDS.2120 and Psychrobacter_sp._S7_bc06__testmultiplegenomes.RAST.CDS.555 and Psychrobacter_sp._S7_bc06__testmultiplegenomes.RAST.CDS.974 and Psychrobacter_sp._S7_bc06__testmultiplegenomes.RAST.CDS.561 and Psychrobacter_sp._S7_bc06__testmultiplegenomes.RAST.CDS.582 and Psychrobacter_sp._S7_bc06__testmultiplegenomes.RAST.CDS.1838 and Psychrobacter_sp._S7_bc06__testmultiplegenomes.RAST.CDS.545 and Psychrobacter_sp._S7_bc06__testmultiplegenomes.RAST.CDS.562 and Psychrobacter_sp._S7_bc06__testmultiplegenomes.RAST.CDS.823 and Psychrobacter_sp._S7_bc06__testmultiplegenomes.RAST.CDS.559 and Psychrobacter_sp._S7_bc06__testmultiplegenomes.RAST.CDS.554 and Psychrobacter_sp._S7_bc06__testmultiplegenomes.RAST.CDS.568 and Psychrobacter_sp._S7_bc06__testmultiplegenomes.RAST.CDS.48 and Psychrobacter_sp._S7_bc06__testmultiplegenomes.RAST.CDS.567 and Psychrobacter_sp._S7_bc06__testmultiplegenomes.RAST.CDS.900 and Psychrobacter_sp._S7_bc06__testmultiplegenomes.RAST.CDS.586 and Psychrobacter_sp._S7_bc06__testmultiplegenomes.RAST.CDS.570 and Psychrobacter_sp._S7_bc06__testmultiplegenomes.RAST.CDS.450 and Psychrobacter_sp._S7_bc06__testmultiplegenomes.RAST.CDS.1946 and Psychrobacter_sp._S7_bc06__testmultiplegenomes.RAST.CDS.564 and (Psychrobacter_sp._S7_bc06__testmultiplegenomes.RAST.CDS.580 or Psychrobacter_sp._S7_bc06__testmultiplegenomes.RAST.CDS.579) and Psychrobacter_sp._S7_bc06__testmultiplegenomes.RAST.CDS.973 and Psychrobacter_sp._S7_bc06__testmultiplegenomes.RAST.CDS.565 and Psychrobacter_sp._S7_bc06__testmultiplegenomes.RAST.CDS.547 and Psychrobacter_sp._S7_bc06__testmultiplegenomes.RAST.CDS.2121 and Psychrobacter_sp._S7_bc06__testmultiplegenomes.RAST.CDS.2686 and Psychrobacter_sp._S7_bc06__testmultiplegenomes.RAST.CDS.576 and Psychrobacter_sp._S7_bc06__testmultiplegenomes.RAST.CDS.2578 and Psychrobacter_sp._S7_bc06__testmultiplegenomes.RAST.CDS.1167 and Psychrobacter_sp._S7_bc06__testmultiplegenomes.RAST.CDS.2350 and Psychrobacter_sp._S7_bc06__testmultiplegenomes.RAST.CDS.2506 and Psychrobacter_sp._S7_bc06__testmultiplegenomes.RAST.CDS.2374 and Psychrobacter_sp._S7_bc06__testmultiplegenomes.RAST.CDS.1848 and Psychrobacter_sp._S7_bc06__testmultiplegenomes.RAST.CDS.546 and Psychrobacter_sp._S7_bc06__testmultiplegenomes.RAST.CDS.248 and Psychrobacter_sp._S7_bc06__testmultiplegenomes.RAST.CDS.572 and Psychrobacter_sp._S7_bc06__testmultiplegenomes.RAST.CDS.571 and Psychrobacter_sp._S7_bc06__testmultiplegenomes.RAST.CDS.557 and Psychrobacter_sp._S7_bc06__testmultiplegenomes.RAST.CDS.1842 and Psychrobacter_sp._S7_bc06__testmultiplegenomes.RAST.CDS.2407 and Psychrobacter_sp._S7_bc06__testmultiplegenomes.RAST.CDS.2343 and Psychrobacter_sp._S7_bc06__testmultiplegenomes.RAST.CDS.1847 and Psychrobacter_sp._S7_bc06__testmultiplegenomes.RAST.CDS.972 and Psychrobacter_sp._S7_bc06__testmultiplegenomes.RAST.CDS.558 and Psychrobacter_sp._S7_bc06__testmultiplegenomes.RAST.CDS.2477 and Psychrobacter_sp._S7_bc06__testmultiplegenomes.RAST.CDS.2439 and Psychrobacter_sp._S7_bc06__testmultiplegenomes.RAST.CDS.556 and (Psychrobacter_sp._S7_bc06__testmultiplegenomes.RAST.CDS.651 or Psychrobacter_sp._S7_bc06__testmultiplegenomes.RAST.CDS.650) and Psychrobacter_sp._S7_bc06__testmultiplegenomes.RAST.CDS.574 and Psychrobacter_sp._S7_bc06__testmultiplegenomes.RAST.CDS.2344 and Psychrobacter_sp._S7_bc06__testmultiplegenomes.RAST.CDS.569 and Psychrobacter_sp._S7_bc06__testmultiplegenomes.RAST.CDS.1839 and Psychrobacter_sp._S7_bc06__testmultiplegenomes.RAST.CDS.1502 and Psychrobacter_sp._S7_bc06__testmultiplegenomes.RAST.CDS.578 and Psychrobacter_sp._S7_bc06__testmultiplegenomes.RAST.CDS.2295 and Psychrobacter_sp._S7_bc06__testmultiplegenomes.RAST.CDS.2197 and Psychrobacter_sp._S7_bc06__testmultiplegenomes.RAST.CDS.2198 and Psychrobacter_sp._S7_bc06__testmultiplegenomes.RAST.CDS.577 and Psychrobacter_sp._S7_bc06__testmultiplegenomes.RAST.CDS.563 and Psychrobacter_sp._S7_bc06__testmultiplegenomes.RAST.CDS.2623 and Psychrobacter_sp._S7_bc06__testmultiplegenomes.RAST.CDS.573 and Psychrobacter_sp._S7_bc06__testmultiplegenomes.RAST.CDS.435 and Psychrobacter_sp._S7_bc06__testmultiplegenomes.RAST.CDS.560 and Psychrobacter_sp._S7_bc06__testmultiplegenomes.RAST.CDS.566 and Psychrobacter_sp._S7_bc06__testmultiplegenomes.RAST.CDS.854 and Psychrobacter_sp._S7_bc06__testmultiplegenomes.RAST.CDS.735 and Psychrobacter_sp._S7_bc06__testmultiplegenomes.RAST.CDS.2503 and Psychrobacter_sp._S7_bc06__testmultiplegenomes.RAST.CDS.1340 and Psychrobacter_sp._S7_bc06__testmultiplegenomes.RAST.CDS.2351) or Psychrobacter_sp._S7_bc06__testmultiplegenomes.RAST.CDS.171 or Psychrobacter_sp._S7_bc06__testmultiplegenomes.RAST.CDS.180 or Psychrobacter_sp._S7_bc06__testmultiplegenomes.RAST.CDS.2345 or Psychrobacter_sp._S7_bc06__testmultiplegenomes.RAST.CDS.2342